Thiamine metabolism in Lactobacillus kefiranofaciens (strain ZW3)
Subsystem of Path2Models BMID000000140390, a genome-scale metabolic model of Lactobacillus kefiranofaciens (strain ZW3). It holds 9 reactions and 8 genes.
The model assigns no subsystems; reactions are grouped by the KEGG pathway of their KEGG reaction, so a group may be only a fragment of its pathway. Arrows are two-way because the pipeline did not curate directions.

1. ATP:thiamine-diphosphate phosphotransferase, EC 2.7.4.15, 2.7.6.2
   Thiamin triphosphate + ADP <=> ATP + Thiamine diphosphate  (intracellular)
   Genes: WANG_0397

2. ATP:thiamine diphosphotransferase, EC 2.7.6.2
   H(+) + AMP + Thiamine diphosphate <=> ATP + Thiamine  (intracellular)
   Genes: WANG_0397

3. Thiamin-triphosphate phosphohydrolase, EC 3.6.1.28
   Thiamin triphosphate + H2O <=> H(+) + Thiamine diphosphate + phosphate  (intracellular)
   Genes: WANG_0397

4. L-cysteine:[ThiI] sulfurtransferase, EC 2.8.1.7
   L-cysteine zwitterion + [Enzyme]-cysteine <=> L-alanine zwitterion + [Enzyme]-S-sulfanylcysteine  (intracellular)
   Genes: WANG_0826 or WANG_0875

5. R07461
   [Enzyme]-S-sulfanylcysteine + C15813 <=> C15814  (intracellular)
   Genes: WANG_0874

6. ATP:4-amino-2-methyl-5-phosphomethylpyrimidine phosphotransferase, EC 2.7.4.7
   2-Methyl-4-amino-5-hydroxymethylpyrimidine diphosphate + ADP <=> ATP + 4-amino-2-methyl-5-phosphonatomethylpyrimidine(2-)  (intracellular)
   Genes: WANG_1402 or MetaCyc_GHZJ_1448_MONOMER

7. ATP:4-amino-5-hydroxymethyl-2-methylpyrimidine 5-phosphotransferase, EC 2.7.1.49
   H(+) + ADP + 4-amino-2-methyl-5-phosphonatomethylpyrimidine(2-) <=> ATP + 4-amino-5-hydroxymethyl-2-methylpyrimidine  (intracellular)
   Genes: WANG_1402 or MetaCyc_GHZJ_1448_MONOMER

8. 1-Deoxy-D-xylulose-5-phosphate pyruvate-lyase (carboxylating), EC 2.2.1.7
   H(+) + pyruvate + D-glyceraldehyde 3-phosphate <=> CO(2) + 1-deoxy-D-xylulose 5-phosphate(2-)  (intracellular)
   Genes: WANG_0055 or MetaCyc_GHZJ_55_MONOMER

9. 2-(2-carboxy-4-methylthiazol-5-yl)ethyl phosphate isomerase, EC 5.3.99.10
   2-(2-carboxy-4-methylthiazol-5-yl)ethyl phosphate <=> (R,Z)- 2-(2-carboxy-4-methylthiazol-5(2H)-ylidene)ethyl phosphate  (intracellular)